Unassigned in Staphylococcus epidermidis 528m
Subsystem of AGORA2 Staphylococcus epidermidis 528m, a genome-scale metabolic model of Staphylococcus epidermidis 528m, version 2.01. It holds 3 reactions and 3 genes.

1. ATP:(R)-Glycerate 3-Phosphotransferase Ec:2.7.1.31
   ATP + D-glycerate -> 3-Phospho-D-glycerate + ADP + H+  (cytosol)
   Genes: H701_RS08855 or H701_RS04570

2. Isocitrate:NADP+ Oxidoreductase (Decarboxylating) Ec:1.1.1.42
   Isocitrate + NADP+ <-> oxalatosuccinate(3-) + H+ + NADPH  (cytosol)
   Genes: H701_RS05420

3. Oxalosuccinate:NADP+ Oxidoreductase (Decarboxylating) Ec:1.1.1.42
   oxalatosuccinate(3-) + H+ -> 2-Oxoglutarate + CO2  (cytosol)
   Genes: H701_RS05420

Genes: H701_RS05420, H701_RS08855, H701_RS04570